A KEGG organism pathway
Organism: Streptomyces sp. VN1 (Prokaryotes > Bacteria > Actinomycetota > Streptomyces)
The steps and any description are KEGG's general ones. This genome's genes are matched to them by orthology.
Only part of this genome's gene assignments is listed here.

## Reaction sequence 1 (genes listed for only part of it)
Step 1: 5-Phospho-alpha-D-ribose 1-diphosphate <=> 1-(5-Phospho-D-ribosyl)-ATP. Reaction R01071.
Step 2: 1-(5-Phospho-D-ribosyl)-ATP => Phosphoribosyl-AMP. Reaction R04035.
Step 3: Phosphoribosyl-AMP => 5-(5-Phospho-D-ribosylaminoformimino)-1-(5-phosphoribosyl)-imidazole-4-carboxamide. Phosphoribosyl-AMP + H2O <=> 5-(5-Phospho-D-ribosylaminoformimino)-1-(5-phosphoribosyl)-imidazole-4-carboxamide (R04037, EC 3.5.4.19). Catalysed by phosphoribosyl-AMP cyclohydrolase: hisI (EZV63_08380).
Step 4: 5-(5-Phospho-D-ribosylaminoformimino)-1-(5-phosphoribosyl)-imidazole-4-carboxamide => N-(5'-Phospho-D-1'-ribulosylformimino)-5-amino-1-(5''-phospho-D-ribosyl)-4-imidazolecarboxamide. Reaction R04640.
Step 5: N-(5'-Phospho-D-1'-ribulosylformimino)-5-amino-1-(5''-phospho-D-ribosyl)-4-imidazolecarboxamide => D-erythro-1-(Imidazol-4-yl)glycerol 3-phosphate. N-(5'-Phospho-D-1'-ribulosylformimino)-5-amino-1-(5''-phospho-D-ribosyl)-4-imidazolecarboxamide + L-Glutamine <=> D-erythro-1-(Imidazol-4-yl)glycerol 3-phosphate + 1-(5'-Phosphoribosyl)-5-amino-4-imidazolecarboxamide + L-Glutamate (R04558, EC 4.3.2.10). Catalysed by imidazole glycerol-phosphate synthase subunit HisF: hisF (EZV63_08395); imidazole glycerol-phosphate synthase subunit HisH: hisH (EZV63_08410).
Step 6: D-erythro-1-(Imidazol-4-yl)glycerol 3-phosphate => 3-(Imidazol-4-yl)-2-oxopropyl phosphate. D-erythro-1-(Imidazol-4-yl)glycerol 3-phosphate <=> 3-(Imidazol-4-yl)-2-oxopropyl phosphate + H2O (R03457, EC 4.2.1.19). Catalysed by imidazoleglycerol-phosphate dehydratase: hisB (EZV63_08415).
Step 7: 3-(Imidazol-4-yl)-2-oxopropyl phosphate <=> L-Histidinol phosphate. Reaction R03243.
Step 8: L-Histidinol phosphate => L-Histidinol. L-Histidinol phosphate + H2O <=> L-Histidinol + Orthophosphate (R03013, EC 3.1.3.15). Catalysed by histidinol-phosphatase: hisN (EZV63_24215).
Step 9: L-Histidinol => L-Histidinal. L-Histidinol + NAD+ <=> L-Histidinal + NADH + H+ (R03012, EC 1.1.1.23). Catalysed by histidinol dehydrogenase: hisD (EZV63_08425).
Step 10: L-Histidinal => L-Histidine. L-Histidinal + H2O + NAD+ <=> L-Histidine + NADH + H+ (R01163, EC 1.1.1.23). Catalysed by histidinol dehydrogenase: hisD.

## Reaction sequence 2 (genes listed for only part of it)
Step 1: L-Glutamate + L-Cysteine => gamma-L-Glutamyl-L-cysteine. ATP + L-Glutamate + L-Cysteine <=> ADP + Orthophosphate + gamma-L-Glutamyl-L-cysteine (R00894, EC 6.3.2.2). Catalysed by glutamate---cysteine ligase: egtA (EZV63_33310).
Step 2: New starting compound: L-Histidine => Hercynine. L-Histidine + 3 S-Adenosyl-L-methionine + H+ <=> Hercynine + 3 S-Adenosyl-L-homocysteine (R01169, EC 2.1.1.44). Catalysed by L-histidine Nalpha-methyltransferase: egtD (EZV63_33295).
Step 3: gamma-L-Glutamyl-L-cysteine + Hercynine => gamma-L-Glutamyl-S-(hercyn-2-yl)-L-cysteine S-oxide. Reaction R11013.
Step 4: gamma-L-Glutamyl-S-(hercyn-2-yl)-L-cysteine S-oxide => S-(Hercyn-2-yl)-L-cysteine S-oxide. gamma-L-Glutamyl-S-(hercyn-2-yl)-L-cysteine S-oxide + H2O <=> S-(Hercyn-2-yl)-L-cysteine S-oxide + L-Glutamate (R11021, EC 3.5.1.118). Catalysed by gamma-glutamyl hercynylcysteine S-oxide hydrolase: egtC (EZV63_33300).
Step 5: S-(Hercyn-2-yl)-L-cysteine S-oxide => Ergothioneine. Reaction R11023.

## Further reactions
  L-Histidine => Urocanate. L-Histidine <=> Urocanate + Ammonia (R01168, EC 4.3.1.3). Catalysed by histidine ammonia-lyase: hutH (EZV63_22985).

This pathway is Histidine metabolism - Streptomyces sp. VN1.
KEGG pathway strv00340
Class: Metabolism > Amino acid metabolism

## Modules complete in this genome
  Histidine biosynthesis, PRPP => histidine (M00026)
